15070 (SBRG/Pseudomonas_putida_GEMs): Phosphonate and phosphinate metabolism
Organism: an organism or community that the file does not name
4 reactions and 4 genes.
The model file names no subsystems; reactions are grouped by the subsystem or pathway that their identifiers have in BiGG, VMH, KEGG or MetaCyc, so a group may be only a fragment of its pathway.

- 2-Aminoethylphosphonate + Pyruvate ⇌ L-Alanine + Phosphonoacetaldehyde in the cytosol. 2 aminoethylphosphonate pyruvate transaminase (EC 2.6.1.37), encoded by phnW [PP_2209] or 12633_01748.
- NADH + O2 + Phosphonoacetaldehyde ⇌ H2O + NAD+ + Phosphonoacetate in the cytosol. Phosphonoaldehyde dehydrogenase NADH, no gene assigned.
- H2O + Phosphonoacetate → Acetate + Phosphate in the cytosol. phosphonoacetate hydrolase (EC 3.11.1.2), encoded by PP_0686.
- H2O + Phosphonoacetaldehyde → Acetaldehyde + Phosphate in the cytosol. Phosphonoacetaldehyde hydrolase, encoded by PP_2208.